Pentose Phosphate Pathway in Escherichia coli str. K-12 substr. MG1655
Subsystem of iML1515_old (hongzhonglu/AlphaGEM), a genome-scale metabolic model of Escherichia coli str. K-12 substr. MG1655. It holds 12 reactions and 14 genes.

- D-Glucose 6-phosphate + NADP+ <-> 6-phospho-D-glucono-1,5-lactone + NADPH + H+ in the cytosol. glucose 6-phosphate dehydrogenase (EC 1.1.1.363, 1.1.1.49), encoded by zwf.
- H2O + 6-phospho-D-glucono-1,5-lactone -> 6-Phospho-D-gluconate + H+ in the cytosol. 6-phosphogluconolactonase (EC 3.1.1.31), encoded by pgl.
- 6-Phospho-D-gluconate -> H2O + 2-Dehydro-3-deoxy-D-gluconate 6-phosphate in the cytosol. 6-phosphogluconate dehydratase (EC 4.2.1.12), encoded by edd.
- 2-Dehydro-3-deoxy-D-gluconate 6-phosphate -> Pyruvate + Glyceraldehyde 3-phosphate in the cytosol. 2-dehydro-3-deoxy-phosphogluconate aldolase (EC 4.1.2.14, 4.1.2.55), encoded by eda.
- Sedoheptulose 7-phosphate + Glyceraldehyde 3-phosphate <-> D-Erythrose 4-phosphate + D-Fructose 6-phosphate in the cytosol. transaldolase (EC 2.2.1.2), encoded by talB or talA.
- Sedoheptulose 1,7-bisphosphate <-> D-Erythrose 4-phosphate + Dihydroxyacetone phosphate in the cytosol. Sedoheptulose 1,7-bisphosphate D-glyceraldehyde-3-phosphate-lyase (EC 4.1.2, 4.1.2.13), encoded by fbaA.
- D-Erythrose 4-phosphate + D-Xylulose 5-phosphate <-> Glyceraldehyde 3-phosphate + D-Fructose 6-phosphate in the cytosol. transketolase (EC 2.2.1.1), encoded by tktA or tktB.
- alpha-D-Ribose 5-phosphate + D-Xylulose 5-phosphate <-> Glyceraldehyde 3-phosphate + Sedoheptulose 7-phosphate in the cytosol. transketolase (EC 2.2.1.1), encoded by tktA or tktB.
- ATP + Sedoheptulose 7-phosphate -> Sedoheptulose 1,7-bisphosphate + H+ + ADP in the cytosol. phosphofructokinase (s7p) (EC 2.7.1, 2.7.1.11), encoded by pfkA.
- 6-Phospho-D-gluconate + NADP+ -> CO2 + NADPH + D-Ribulose 5-phosphate in the cytosol. phosphogluconate dehydrogenase (EC 1.1.1.351, 1.1.1.44), encoded by gnd.
- D-Ribulose 5-phosphate <-> D-Xylulose 5-phosphate in the cytosol. ribulose 5-phosphate 3-epimerase (EC 5.1.3.1), encoded by rpe.
- alpha-D-Ribose 5-phosphate <-> D-Ribulose 5-phosphate in the cytosol. ribose-5-phosphate isomerase (EC 5.3.1.6), encoded by rpiA or rpiB.

Genes: pfkA, eda, pgl, rpe, talB, talA, tktA, tktB, edd, gnd, zwf, fbaA, rpiA, rpiB